Cardiolipin Biosynthesis CL(8:0/11:0/20:0/i-20:0) (SMP0226766)

Organism: Homo sapiens
Category: Metabolite Pathway / Metabolic

Description
Cardiolipin (CL) is an important component of the inner mitochondrial membrane where it constitutes about 20% of the total lipid composition. It is essential for the optimal function of numerous enzymes that are involved in mitochondrial energy metabolism (Wikipedia). Cardiolipin biosynthesis occurs mainly in the mitochondria, but there also exists an alternative synthesis route for CDP-diacylglycerol that takes place in the endoplasmic reticulum. This second route may supplement this pathway. All membrane-localized enzymes are coloured dark green in the image. First, dihydroxyacetone phosphate (or glycerone phosphate) from glycolysis is used by the cytosolic enzyme glycerol-3-phosphate dehydrogenase [NAD(+)] to synthesize sn-glycerol 3-phosphate. Second, the mitochondrial outer membrane enzyme glycerol-3-phosphate acyltransferase esterifies an acyl-group to the sn-1 position of sn-glycerol 3-phosphate to form 1-acyl-sn-glycerol 3-phosphate (lysophosphatidic acid or LPA). Third, the enzyme 1-acyl-sn-glycerol-3-phosphate acyltransferase converts LPA into phosphatidic acid (PA or 1,2-diacyl-sn-glycerol 3-phosphate) by esterifying an acyl-group to the sn-2 position of the glycerol backbone. PA is then transferred to the inner mitochondrial membrane to continue cardiolipin synthesis. Fourth, magnesium-dependent phosphatidate cytidylyltransferase catalyzes the conversion of PA into CDP-diacylglycerol. Fifth, CDP-diacylglycerol--glycerol-3-phosphate 3-phosphatidyltransferase synthesizes phosphatidylglycerophosphate (PGP). Sixth, phosphatidylglycerophosphatase and protein-tyrosine phosphatase dephosphorylates PGP to form phosphatidylglycerol (PG). Last, cardiolipin synthase catalyzes the synthesis of cardiolipin by transferring a phosphatidyl group from a second CDP-diacylglycerol to PG. It requires a divalent metal cation cofactor.

References
PMID 16678169, PMID 21173190, PMID 22409430, PMID 16460752, PMID 24549054, PMID 7772607, PMID 14702039, PMID 17974005